One subsystem of O_splanchnicus (behzadk/ParaGEM), a genome-scale metabolic model of an organism or community that the file does not name: 125 reactions and 45 genes.
The model file names no subsystems; reactions are grouped by the subsystem or pathway that their identifiers have in BiGG, VMH, KEGG or MetaCyc, so a group may be only a fragment of its pathway.

1. 3-oxoacyl-[acyl-carrier-protein] reductase (n-C4:0), EC 1.1.1.100
   Acetoacetyl-ACP + H+ + NADPH <-> (3R)-3-Hydroxyacyl-[acyl-carrier protein] + NADP+  (cytosol)
   Genes: ADY31752_1 or ADY31789_1 or ADY32042_1

2. 3-hydroxyacyl-[acyl-carrier-protein] dehydratase (n-C4:0), EC 4.2.1.58
   (3R)-3-Hydroxyacyl-[acyl-carrier protein] -> But-2-enoyl-[acyl-carrier protein] + H2O  (cytosol)

3. Enoyl-[acyl-carrier-protein] reductase (NADH) (n-C4:0), EC 2.3.1.-
   But-2-enoyl-[acyl-carrier protein] + H+ + NADH -> Butyryl-ACP (n-C4:0ACP) + NAD+  (cytosol)
   Genes: ADY31843_1 or ADY32760_1

4. 3-oxoacyl-[acyl-carrier-protein] synthase (n-C6:0), EC 2.3.1.86
   Butyryl-ACP (n-C4:0ACP) + H+ + Malonyl-[acyl-carrier protein] -> 3-Oxohexanoyl-[acyl-carrier protein] + Acyl carrier protein + CO2  (cytosol)
   Genes: ADY31966_1 or ADY33500_1 or ADY33942_1

5. 3-oxoacyl-[acyl-carrier-protein] reductase (n-C6:0), EC 2.3.1.86
   3-Oxohexanoyl-[acyl-carrier protein] + H+ + NADPH <-> (R)-3-Hydroxyhexanoyl-[acyl-carrier protein] + NADP+  (cytosol)
   Genes: ADY31752_1 or ADY31789_1 or ADY32042_1

6. 3-hydroxyacyl-[acyl-carrier-protein] dehydratase (n-C6:0), EC 4.2.1.59
   (R)-3-Hydroxyhexanoyl-[acyl-carrier protein] -> H2O + Trans-Hex-2-enoyl-[acyl-carrier protein]  (cytosol)

7. Enoyl-[acyl-carrier-protein] reductase (NADH) (n-C6:0), EC 2.3.1.-
   H+ + NADH + Trans-Hex-2-enoyl-[acyl-carrier protein] -> Hexanoyl-ACP (n-C6:0ACP) + NAD+  (cytosol)
   Genes: ADY31843_1 or ADY32760_1

8. 3-oxoacyl-[acyl-carrier-protein] synthase (n-C8:0), EC 2.3.1.86
   H+ + Hexanoyl-ACP (n-C6:0ACP) + Malonyl-[acyl-carrier protein] -> 3-Oxooctanoyl-[acyl-carrier protein] + Acyl carrier protein + CO2  (cytosol)
   Genes: ADY31966_1 or ADY33500_1 or ADY33942_1

9. 3-oxoacyl-[acyl-carrier-protein] reductase (n-C8:0), EC 2.3.1.86
   3-Oxooctanoyl-[acyl-carrier protein] + H+ + NADPH <-> (R)-3-Hydroxyoctanoyl-[acyl-carrier protein] + NADP+  (cytosol)
   Genes: ADY31752_1 or ADY31789_1 or ADY32042_1

10. 3-hydroxyacyl-[acyl-carrier-protein] dehydratase (n-C8:0), EC 4.2.1.59
   (R)-3-Hydroxyoctanoyl-[acyl-carrier protein] -> H2O + Trans-Oct-2-enoyl-[acyl-carrier protein]  (cytosol)

11. Enoyl-[acyl-carrier-protein] reductase (NADH) (n-C8:0), EC 2.3.1.-
   H+ + NADH + Trans-Oct-2-enoyl-[acyl-carrier protein] -> NAD+ + Octanoyl-ACP (n-C8:0ACP)  (cytosol)
   Genes: ADY31843_1 or ADY32760_1

12. 3-oxoacyl-[acyl-carrier-protein] synthase (n-C10:0), EC 2.3.1.86
   H+ + Malonyl-[acyl-carrier protein] + Octanoyl-ACP (n-C8:0ACP) -> 3-Oxodecanoyl-[acyl-carrier protein] + Acyl carrier protein + CO2  (cytosol)
   Genes: ADY31966_1 or ADY33500_1 or ADY33942_1

13. 3-oxoacyl-[acyl-carrier-protein] reductase (n-C10:0), EC 2.3.1.86
   3-Oxodecanoyl-[acyl-carrier protein] + H+ + NADPH <-> (R)-3-Hydroxydecanoyl-[acyl-carrier protein] + NADP+  (cytosol)
   Genes: ADY31752_1 or ADY31789_1 or ADY32042_1

14. 3-hydroxyacyl-[acyl-carrier-protein] dehydratase (n-C10:0), EC 4.2.1.59
   (R)-3-Hydroxydecanoyl-[acyl-carrier protein] -> H2O + Trans-Dec-2-enoyl-[acyl-carrier protein]  (cytosol)

15. Enoyl-[acyl-carrier-protein] reductase (NADH) (n-C10:0), EC 2.3.1.-
   H+ + NADH + Trans-Dec-2-enoyl-[acyl-carrier protein] -> Decanoyl-ACP (n-C10:0ACP) + NAD+  (cytosol)
   Genes: ADY31843_1 or ADY32760_1

16. 3-oxoacyl-[acyl-carrier-protein] synthase (n-C12:0), EC 2.3.1.86
   Decanoyl-ACP (n-C10:0ACP) + H+ + Malonyl-[acyl-carrier protein] -> 3-Oxododecanoyl-[acyl-carrier protein] + Acyl carrier protein + CO2  (cytosol)
   Genes: ADY31966_1 or ADY33500_1 or ADY33942_1

17. 3-oxoacyl-[acyl-carrier-protein] reductase (n-C12:0), EC 2.3.1.86
   3-Oxododecanoyl-[acyl-carrier protein] + H+ + NADPH <-> (R)-3-Hydroxydodecanoyl-[acyl-carrier protein] + NADP+  (cytosol)
   Genes: ADY31752_1 or ADY31789_1 or ADY32042_1

18. 3-hydroxyacyl-[acyl-carrier-protein] dehydratase (n-C12:0), EC 4.2.1.59
   (R)-3-Hydroxydodecanoyl-[acyl-carrier protein] -> H2O + Trans-Dodec-2-enoyl-[acyl-carrier protein]  (cytosol)

19. Enoyl-[acyl-carrier-protein] reductase (NADH) (n-C12:0), EC 2.3.1.-
   H+ + NADH + Trans-Dodec-2-enoyl-[acyl-carrier protein] -> Dodecanoyl-ACP (n-C12:0ACP) + NAD+  (cytosol)
   Genes: ADY31843_1 or ADY32760_1

20. 3-oxoacyl-[acyl-carrier-protein] synthase (n-C14:0), EC 2.3.1.86
   Dodecanoyl-ACP (n-C12:0ACP) + H+ + Malonyl-[acyl-carrier protein] -> 3-Oxotetradecanoyl-[acyl-carrier protein] + Acyl carrier protein + CO2  (cytosol)
   Genes: ADY31966_1 or ADY33500_1 or ADY33942_1

21. 3-oxoacyl-[acyl-carrier-protein] reductase (n-C14:0), EC 2.3.1.86
   3-Oxotetradecanoyl-[acyl-carrier protein] + H+ + NADPH <-> (R)-3-Hydroxytetradecanoyl-[acyl-carrier protein] + NADP+  (cytosol)
   Genes: ADY31752_1 or ADY31789_1 or ADY32042_1

22. 3-hydroxyacyl-[acyl-carrier-protein] dehydratase (n-C14:0), EC 4.2.1.59
   (R)-3-Hydroxytetradecanoyl-[acyl-carrier protein] -> H2O + Trans-Tetradec-2-enoyl-[acyl-carrier protein]  (cytosol)

23. Enoyl-[acyl-carrier-protein] reductase (NADH) (n-C14:0), EC 2.3.1.-
   H+ + NADH + Trans-Tetradec-2-enoyl-[acyl-carrier protein] -> Myristoyl-ACP (n-C14:0ACP) + NAD+  (cytosol)
   Genes: ADY31843_1 or ADY32760_1

24. 3-oxoacyl-[acyl-carrier-protein] synthase (n-C16:0), EC 2.3.1.86
   H+ + Malonyl-[acyl-carrier protein] + Myristoyl-ACP (n-C14:0ACP) -> 3-Oxohexadecanoyl-[acyl-carrier protein] + Acyl carrier protein + CO2  (cytosol)
   Genes: ADY31966_1 or ADY33500_1 or ADY33942_1

25. 3-oxoacyl-[acyl-carrier-protein] reductase (n-C16:0), EC 2.3.1.86
   3-Oxohexadecanoyl-[acyl-carrier protein] + H+ + NADPH <-> R-3-hydroxypalmitoyl-[acyl-carrier protein] + NADP+  (cytosol)
   Genes: ADY31752_1 or ADY31789_1 or ADY32042_1

26. 3-hydroxyacyl-[acyl-carrier-protein] dehydratase (n-C16:0), EC 4.2.1.59
   R-3-hydroxypalmitoyl-[acyl-carrier protein] -> H2O + Trans-Hexadec-2-enoyl-[acyl-carrier protein]  (cytosol)

27. Enoyl-[acyl-carrier-protein] reductase (NADH) (n-C16:0), EC 1.3.1.9
   H+ + NADH + Trans-Hexadec-2-enoyl-[acyl-carrier protein] -> NAD+ + Palmitoyl-ACP (n-C16:0ACP)  (cytosol)
   Genes: ADY31843_1 or ADY32760_1

28. 3-oxoacyl-[acyl-carrier-protein] synthase (n-C18:0), EC 2.3.1.41
   H+ + Malonyl-[acyl-carrier protein] + Palmitoyl-ACP (n-C16:0ACP) -> 3-Oxooctadecanoyl-[acyl-carrier protein] + Acyl carrier protein + CO2  (cytosol)
   Genes: ADY31966_1 or ADY33500_1 or ADY33942_1

29. 3-oxoacyl-[acyl-carrier-protein] reductase (n-C18:0), EC 1.1.1.100
   3-Oxooctadecanoyl-[acyl-carrier protein] + H+ + NADPH <-> (R)-3-Hydroxyoctadecanoyl-[acyl-carrier protein] + NADP+  (cytosol)
   Genes: ADY31752_1 or ADY31789_1 or ADY32042_1

30. 3-hydroxyacyl-[acyl-carrier-protein] dehydratase (n-C18:0), EC 4.2.1.61
   (R)-3-Hydroxyoctadecanoyl-[acyl-carrier protein] -> H2O + Trans-octadec-2-enoyl-[acyl-carrier protein]  (cytosol)

31. Enoyl-[acyl-carrier-protein] reductase (NADH) (n-C18:0), EC 1.3.1.9
   H+ + NADH + Trans-octadec-2-enoyl-[acyl-carrier protein] -> NAD+ + Octadecanoyl-ACP (n-C18:0ACP)  (cytosol)
   Genes: ADY31843_1 or ADY32760_1

32. Enoyl-[acyl-carrier-protein] reductase (NADPH) (n-C18:0), EC 1.3.1.10
   H+ + NADPH + Trans-octadec-2-enoyl-[acyl-carrier protein] -> NADP+ + Octadecanoyl-ACP (n-C18:0ACP)  (cytosol)
   Genes: ADY31843_1

33. Acyl-[acyl-carrier-protein] synthetase (n-C14:0), EC 6.2.1.20
   Acyl carrier protein + ATP + Tetradecanoate (n-C14:0) -> AMP + Myristoyl-ACP (n-C14:0ACP) + Diphosphate  (cytosol)
   Genes: ADY32348_1

34. Fatty-acyl-ACP hydrolase, EC 3.1.2.14
   H2O + Myristoyl-ACP (n-C14:0ACP) -> Acyl carrier protein + H+ + Tetradecanoate (n-C14:0)  (cytosol)
   Genes: ADY32346_1

35. Acyl-[acyl-carrier-protein] synthetase  (n-C14:1), EC 6.2.1.20
   Acyl carrier protein + ATP + Tetradecenoate (n-C14:1) -> AMP + Diphosphate + Cis-tetradec-7-enoyl-[acyl-carrier protein] (n-C14:1)  (cytosol)
   Genes: ADY32348_1

36. 3-oxoacyl-[acyl-carrier-protein] synthase (n-C16:1), EC 2.3.1.41
   H+ + Malonyl-[acyl-carrier protein] + Cis-tetradec-7-enoyl-[acyl-carrier protein] (n-C14:1) -> 3-oxo-cis-palm-9-eoyl-[acyl-carrier protein] + Acyl carrier protein + CO2  (cytosol)
   Genes: ADY31966_1 or ADY33500_1 or ADY33942_1

37. 3-oxoacyl-[acyl-carrier-protein] reductase (n-C16:1), EC 1.1.1.100
   3-oxo-cis-palm-9-eoyl-[acyl-carrier protein] + H+ + NADPH -> (R)-3-hydroxy-cis-palm-9-eoyl-[acyl-carrier protein] + NADP+  (cytosol)
   Genes: ADY31752_1 or ADY31789_1 or ADY32042_1

38. 3-hydroxyacyl-[acyl-carrier-protein] dehydratase (n-C16:1), EC 4.2.1.61
   (R)-3-hydroxy-cis-palm-9-eoyl-[acyl-carrier protein] -> H2O + Trans-3-cis-9-palmitoleoyl-[acyl-carrier protein]  (cytosol)

39. Enoyl-[acyl-carrier-protein] reductase (NADH) (n-C16:1), EC 1.3.1.9
   H+ + NADH + Trans-3-cis-9-palmitoleoyl-[acyl-carrier protein] -> Cis-hexadec-9-enoyl-[acyl-carrier protein] (n-C16:1) + NAD+  (cytosol)
   Genes: ADY31843_1 or ADY32760_1

40. 3-oxoacyl-[acyl-carrier-protein] synthase (n-C18:1), EC 2.3.1.179
   H+ + Cis-hexadec-9-enoyl-[acyl-carrier protein] (n-C16:1) + Malonyl-[acyl-carrier protein] -> 3-oxo-cis-vacc-11-enoyl-[acyl-carrier protein] + Acyl carrier protein + CO2  (cytosol)
   Genes: ADY31966_1 or ADY33500_1 or ADY33942_1

41. 3-oxoacyl-[acyl-carrier-protein] reductase (n-C18:1), EC 1.1.1.100
   3-oxo-cis-vacc-11-enoyl-[acyl-carrier protein] + H+ + NADPH -> (R)-3-hydroxy-cis-vacc-11-enoyl-[acyl-carrier protein] + NADP+  (cytosol)
   Genes: ADY31752_1 or ADY31789_1 or ADY32042_1

42. 3-hydroxyacyl-[acyl-carrier-protein] dehydratase (n-C18:1), EC 4.2.1.61
   (R)-3-hydroxy-cis-vacc-11-enoyl-[acyl-carrier protein] -> H2O + Trans-3-cis-11-vacceoyl-[acyl-carrier protein]  (cytosol)

43. Enoyl-[acyl-carrier-protein] reductase (NADH) (n-C18:1), EC 1.3.1.9
   H+ + NADH + Trans-3-cis-11-vacceoyl-[acyl-carrier protein] -> NAD+ + Cis-octadec-11-enoyl-[acyl-carrier protein] (n-C18:1)  (cytosol)
   Genes: ADY31843_1 or ADY32760_1

44. Enoyl-[acyl-carrier-protein] reductase (NADPH) (n-C18:1), EC 1.3.1.10
   H+ + NADPH + Trans-3-cis-11-vacceoyl-[acyl-carrier protein] -> NADP+ + Cis-octadec-11-enoyl-[acyl-carrier protein] (n-C18:1)  (cytosol)
   Genes: ADY31843_1

45. Acyl-[acyl-carrier-protein] synthetase  (n-C16:0), EC 6.2.1.20
   Acyl carrier protein + ATP + Hexadecanoate (n-C16:0) -> AMP + Palmitoyl-ACP (n-C16:0ACP) + Diphosphate  (cytosol)
   Genes: ADY32348_1

46. Fatty-acyl-ACP hydrolase, EC 3.1.2.14
   H2O + Palmitoyl-ACP (n-C16:0ACP) -> Acyl carrier protein + H+ + Hexadecanoate (n-C16:0)  (cytosol)
   Genes: ADY32346_1

47. Acyl-[acyl-carrier-protein] synthetase  (n-C16:1)
   Acyl carrier protein + ATP + Hexadecenoate (n-C16:1) -> AMP + Cis-hexadec-9-enoyl-[acyl-carrier protein] (n-C16:1) + Diphosphate  (cytosol)
   Genes: ADY32348_1

48. Fatty-acyl-ACP hydrolase, EC 3.1.2.14
   H2O + Cis-hexadec-9-enoyl-[acyl-carrier protein] (n-C16:1) -> Acyl carrier protein + H+ + Hexadecenoate (n-C16:1)  (cytosol)
   Genes: ADY32346_1

49. Acyl-[acyl-carrier-protein] synthetase  (n-C18:1)
   Acyl carrier protein + ATP + Octadecenoate (n-C18:1) -> AMP + Cis-octadec-11-enoyl-[acyl-carrier protein] (n-C18:1) + Diphosphate  (cytosol)
   Genes: ADY32348_1

50. Acyl-[acyl-carrier-protein] synthetase  (n-C18:0), EC 6.2.1.20
   Acyl carrier protein + ATP + Octadecanoate (n-C18:0) -> AMP + Octadecanoyl-ACP (n-C18:0ACP) + Diphosphate  (cytosol)
   Genes: ADY32348_1

51. Acyl-[acyl-carrier-protein] synthetase  (n-C12:0), EC 6.2.1.
   Acyl carrier protein + ATP + Dodecanoate (n-C12:0) -> AMP + Dodecanoyl-ACP (n-C12:0ACP) + Diphosphate  (cytosol)
   Genes: ADY32348_1

52. Fatty-acyl-ACP hydrolase, EC 3.1.2.21
   Dodecanoyl-ACP (n-C12:0ACP) + H2O -> Acyl carrier protein + Dodecanoate (n-C12:0) + H+  (cytosol)
   Genes: ADY32346_1

53. Acyl-[acyl-carrier-protein] synthetase  (n-C10:0), EC 6.2.1.20
   Acyl carrier protein + ATP + Decanoate (n-C10:0) -> AMP + Decanoyl-ACP (n-C10:0ACP) + Diphosphate  (cytosol)
   Genes: ADY32348_1

54. Fatty-acyl-ACP hydrolase, EC 3.1.2.21
   Decanoyl-ACP (n-C10:0ACP) + H2O -> Acyl carrier protein + Decanoate (n-C10:0) + H+  (cytosol)
   Genes: ADY32346_1

55. Acyl-[acyl-carrier-protein] synthetase  (n-C8:0), EC 6.2.1.
   Acyl carrier protein + ATP + Octanoate (n-C8:0) -> AMP + Octanoyl-ACP (n-C8:0ACP) + Diphosphate  (cytosol)
   Genes: ADY32348_1

56. Fatty-acyl-ACP hydrolase, EC 3.1.2.21
   H2O + Octanoyl-ACP (n-C8:0ACP) -> Acyl carrier protein + H+ + Octanoate (n-C8:0)  (cytosol)
   Genes: ADY32346_1

57. Enoyl-[acyl-carrier-protein] reductase (NADPH) (n-C16:1), EC 1.3.1.10
   H+ + NADPH + Trans-3-cis-9-palmitoleoyl-[acyl-carrier protein] -> Cis-hexadec-9-enoyl-[acyl-carrier protein] (n-C16:1) + NADP+  (cytosol)
   Genes: ADY31843_1

58. Fatty-acyl-ACP hydrolase, EC 3.1.2.14
   H2O + Cis-tetradec-7-enoyl-[acyl-carrier protein] (n-C14:1) -> Acyl carrier protein + H+ + Tetradecenoate (n-C14:1)  (cytosol)
   Genes: ADY32346_1

59. Enoyl-[acyl-carrier-protein] reductase (NADPH) (n-C16:0), EC 1.3.1.10
   H+ + NADPH + Trans-Hexadec-2-enoyl-[acyl-carrier protein] -> NADP+ + Palmitoyl-ACP (n-C16:0ACP)  (cytosol)
   Genes: ADY31843_1

60. Enoyl-[acyl-carrier-protein] reductase (NADPH) (n-C14:0), EC 2.3.1.86
   H+ + NADPH + Trans-Tetradec-2-enoyl-[acyl-carrier protein] -> Myristoyl-ACP (n-C14:0ACP) + NADP+  (cytosol)
   Genes: ADY31843_1

61. Enoyl-[acyl-carrier-protein] reductase (NADPH) (n-C12:0), EC 2.3.1.86
   H+ + NADPH + Trans-Dodec-2-enoyl-[acyl-carrier protein] -> Dodecanoyl-ACP (n-C12:0ACP) + NADP+  (cytosol)
   Genes: ADY31843_1

62. Enoyl-[acyl-carrier-protein] reductase (NADPH) (n-C10:0), EC 2.3.1.86
   H+ + NADPH + Trans-Dec-2-enoyl-[acyl-carrier protein] -> Decanoyl-ACP (n-C10:0ACP) + NADP+  (cytosol)
   Genes: ADY31843_1

63. Trans-2-decenoyl-ACP isomerase
   Trans-Dec-2-enoyl-[acyl-carrier protein] <-> Cis-dec-3-enoyl-[acyl-carrier protein] (n-C10:1)  (cytosol)

64. 3-oxoacyl-[acyl-carrier-protein] synthase (n-C12:1), EC 2.3.1.41
   Cis-dec-3-enoyl-[acyl-carrier protein] (n-C10:1) + H+ + Malonyl-[acyl-carrier protein] -> 3-oxo-cis-dodec-5-enoyl-[acyl-carrier protein] + Acyl carrier protein + CO2  (cytosol)
   Genes: ADY31966_1 or ADY33500_1 or ADY33942_1

65. 3-oxoacyl-[acyl-carrier-protein] reductase (n-C12:1), EC 1.1.1.100
   3-oxo-cis-dodec-5-enoyl-[acyl-carrier protein] + H+ + NADPH -> (R)-3-hydroxy-cis-dodec-5-enoyl-[acyl-carrier protein] + NADP+  (cytosol)
   Genes: ADY31752_1 or ADY31789_1 or ADY32042_1

66. 3-hydroxyacyl-[acyl-carrier-protein] dehydratase (n-C12:1), EC 4.2.1.61
   (R)-3-hydroxy-cis-dodec-5-enoyl-[acyl-carrier protein] -> H2O + Trans-3-cis-5-dodecenoyl-[acyl-carrier protein]  (cytosol)

67. Enoyl-[acyl-carrier-protein] reductase (NADH) (n-C12:1), EC 1.3.1.9
   H+ + NADH + Trans-3-cis-5-dodecenoyl-[acyl-carrier protein] -> Cis-dodec-5-enoyl-[acyl-carrier protein] (n-C12:1) + NAD+  (cytosol)
   Genes: ADY31843_1 or ADY32760_1

68. 3-oxoacyl-[acyl-carrier-protein] synthase (n-C14:1), EC 2.3.1.41
   Cis-dodec-5-enoyl-[acyl-carrier protein] (n-C12:1) + H+ + Malonyl-[acyl-carrier protein] -> 3-oxo-cis-myristol-7-eoyl-[acyl-carrier protein] + Acyl carrier protein + CO2  (cytosol)
   Genes: ADY31966_1 or ADY33500_1 or ADY33942_1

69. 3-oxoacyl-[acyl-carrier-protein] reductase (n-C14:1), EC 1.1.1.100
   3-oxo-cis-myristol-7-eoyl-[acyl-carrier protein] + H+ + NADPH -> (R)-3-hydroxy-cis-myristol-7-eoyl-[acyl-carrier protein] + NADP+  (cytosol)
   Genes: ADY31752_1 or ADY31789_1 or ADY32042_1

70. 3-hydroxyacyl-[acyl-carrier-protein] dehydratase (n-C14:1), EC 4.2.1.61
   (R)-3-hydroxy-cis-myristol-7-eoyl-[acyl-carrier protein] -> H2O + Trans-3-cis-7-myristoleoyl-[acyl-carrier protein]  (cytosol)

71. Enoyl-[acyl-carrier-protein] reductase (NADH) (n-C14:1), EC 1.3.1.9
   H+ + NADH + Trans-3-cis-7-myristoleoyl-[acyl-carrier protein] -> NAD+ + Cis-tetradec-7-enoyl-[acyl-carrier protein] (n-C14:1)  (cytosol)
   Genes: ADY31843_1 or ADY32760_1

72. Enoyl-[acyl-carrier-protein] reductase (NADPH) (n-C14:1), EC 1.3.1.10
   H+ + NADPH + Trans-3-cis-7-myristoleoyl-[acyl-carrier protein] -> NADP+ + Cis-tetradec-7-enoyl-[acyl-carrier protein] (n-C14:1)  (cytosol)
   Genes: ADY31843_1

73. Enoyl-[acyl-carrier-protein] reductase (NADPH) (n-C12:1), EC 1.3.1.10
   H+ + NADPH + Trans-3-cis-5-dodecenoyl-[acyl-carrier protein] -> Cis-dodec-5-enoyl-[acyl-carrier protein] (n-C12:1) + NADP+  (cytosol)
   Genes: ADY31843_1

74. Enoyl-[acyl-carrier-protein] reductase (NADPH) (n-C8:0), EC 2.3.1.86
   H+ + NADPH + Trans-Oct-2-enoyl-[acyl-carrier protein] -> NADP+ + Octanoyl-ACP (n-C8:0ACP)  (cytosol)
   Genes: ADY31843_1

75. Enoyl-[acyl-carrier-protein] reductase (NADPH) (n-C6:0), EC 2.3.1.86
   H+ + NADPH + Trans-Hex-2-enoyl-[acyl-carrier protein] -> Hexanoyl-ACP (n-C6:0ACP) + NADP+  (cytosol)
   Genes: ADY31843_1

76. Enoyl-[acyl-carrier-protein] reductase (NADPH) (n-C4:0), EC 2.3.1.86
   But-2-enoyl-[acyl-carrier protein] + H+ + NADPH -> Butyryl-ACP (n-C4:0ACP) + NADP+  (cytosol)
   Genes: ADY31843_1

77. D-alanine-D-alanine ligase (reversible), EC 6.3.2.4
   2 D-Alanine + ATP <-> ADP + D-Alanyl-D-alanine + H+ + Phosphate  (cytosol)
   Genes: ADY34247_1

78. UDP-N-acetylmuramoyl-L-alanyl-D-glutamyl-meso-2,6-diaminopimeloyl-D-alanyl-D-alanine synthetase, EC 6.3.2.10
   D-Alanyl-D-alanine + ATP + UDP-N-acetylmuramoyl-L-alanyl-D-gamma-glutamyl-meso-2,6-diaminopimelate -> ADP + H+ + Phosphate + UDP-N-acetylmuramoyl-L-alanyl-D-glutamyl-meso-2,6-diaminopimeloyl-D-alanyl-D-alanine  (cytosol)
   Genes: ADY33175_1

79. Phospho-N-acetylmuramoyl-pentapeptide-transferase (meso-2,6-diaminopimelate), EC 2.7.8.13
   Undecaprenyl phosphate + UDP-N-acetylmuramoyl-L-alanyl-D-glutamyl-meso-2,6-diaminopimeloyl-D-alanyl-D-alanine -> Undecaprenyl-diphospho-N-acetylmuramoyl-L-alanyl-D-glutamyl-meso-2,6-diaminopimeloyl-D-alanyl-D-alanine + UMP  (cytosol)
   Genes: ADY32390_1

80. UDP-N-acetylglucosamine-N-acetylmuramyl-(pentapeptide)pyrophosphoryl-undecaprenol N-acetylglucosamine transferase, EC 2.4.1.227
   UDP-N-acetyl-D-glucosamine + Undecaprenyl-diphospho-N-acetylmuramoyl-L-alanyl-D-glutamyl-meso-2,6-diaminopimeloyl-D-alanyl-D-alanine -> H+ + Undecaprenyl-diphospho-N-acetylmuramoyl-(N-acetylglucosamine)-L-ala-D-glu-meso-2,6-diaminopimeloyl-D-ala-D-ala + UDP  (cytosol)
   Genes: ADY32387_1

81. PBP substrate translocator
   Undecaprenyl-diphospho-N-acetylmuramoyl-(N-acetylglucosamine)-L-ala-D-glu-meso-2,6-diaminopimeloyl-D-ala-D-ala [cytosol] <-> Undecaprenyl-diphospho-N-acetylmuramoyl-(N-acetylglucosamine)-L-ala-D-glu-meso-2,6-diaminopimeloyl-D-ala-D-ala [extracellular space]

82. Ethanolamine ammonia-lyase, EC 4.3.1.7
   Ethanolamine -> Acetaldehyde + Ammonium  (cytosol)

83. Fatty-acid-CoA ligase (decanoate transport via vectoral Co-A coupling)
   ATP [cytosol] + CoA [cytosol] + Decanoate (n-C10:0) [periplasm] + H+ [periplasm] -> AMP [cytosol] + Decanoyl-CoA (n-C10:0CoA) [cytosol] + H+ [cytosol] + Diphosphate [cytosol]
   Genes: ADY31477_1 or ADY31615_1 or ADY32061_1

84. Fatty-acid-CoA ligase (dodecanoate transport via vectoral Co-A coupling)
   ATP [cytosol] + CoA [cytosol] + Dodecanoate (n-C12:0) [periplasm] + H+ [periplasm] -> AMP [cytosol] + Dodecanoyl-CoA (n-C12:0CoA) [cytosol] + H+ [cytosol] + Diphosphate [cytosol]
   Genes: ADY31477_1 or ADY31615_1 or ADY32061_1

85. Fatty-acid-CoA ligase (tetradecanoate transport via vectoral Co-A coupling)
   ATP [cytosol] + CoA [cytosol] + H+ [periplasm] + Tetradecanoate (n-C14:0) [periplasm] -> AMP [cytosol] + H+ [cytosol] + Diphosphate [cytosol] + Tetradecanoyl-CoA (n-C14:0CoA) [cytosol]
   Genes: ADY31477_1 or ADY31615_1 or ADY32061_1

86. Fatty-acid-CoA ligase (tetradecenoate transport via vectoral Co-A coupling)
   ATP [cytosol] + CoA [cytosol] + H+ [periplasm] + Tetradecenoate (n-C14:1) [periplasm] -> AMP [cytosol] + H+ [cytosol] + Diphosphate [cytosol] + Tetradecenoyl-CoA (n-C14:1CoA) [cytosol]
   Genes: ADY31477_1 or ADY31615_1 or ADY32061_1

87. Fatty-acid-CoA ligase (hexadecanoate transport via vectoral Co-A coupling)
   ATP [cytosol] + CoA [cytosol] + H+ [periplasm] + Hexadecanoate (n-C16:0) [periplasm] -> AMP [cytosol] + H+ [cytosol] + Palmitoyl-CoA (n-C16:0CoA) [cytosol] + Diphosphate [cytosol]
   Genes: ADY31477_1 or ADY31615_1 or ADY32061_1

88. Fatty-acid-CoA thioesterase (hexadecanoate), EC 3.1.2.22
   H2O + Palmitoyl-CoA (n-C16:0CoA) -> CoA + H+ + Hexadecanoate (n-C16:0)  (cytosol)

89. Fatty-acid-CoA ligase (hexadecenoate transport via vectoral Co-A coupling)
   ATP [cytosol] + CoA [cytosol] + H+ [periplasm] + Hexadecenoate (n-C16:1) [periplasm] -> AMP [cytosol] + H+ [cytosol] + Hexadecenoyl-CoA (n-C16:1CoA) [cytosol] + Diphosphate [cytosol]
   Genes: ADY31477_1 or ADY31615_1 or ADY32061_1

90. Fatty-acid-CoA ligase (octadecanoate transport via vectoral Co-A coupling)
   ATP [cytosol] + CoA [cytosol] + H+ [periplasm] + Octadecanoate (n-C18:0) [periplasm] -> AMP [cytosol] + H+ [cytosol] + Diphosphate [cytosol] + Stearoyl-CoA (n-C18:0CoA) [cytosol]
   Genes: ADY31477_1 or ADY31615_1 or ADY32061_1

91. Fatty-acid-CoA thioesterase (octadecanoate), EC 3.1.2.2
   H2O + Stearoyl-CoA (n-C18:0CoA) -> CoA + H+ + Octadecanoate (n-C18:0)  (cytosol)

92. Fatty-acid-CoA ligase (octadecenoate transport via vectoral Co-A coupling)
   ATP [cytosol] + CoA [cytosol] + H+ [periplasm] + Octadecenoate (n-C18:1) [periplasm] -> AMP [cytosol] + H+ [cytosol] + Octadecenoyl-CoA (n-C18:1CoA) [cytosol] + Diphosphate [cytosol]
   Genes: ADY31477_1 or ADY31615_1 or ADY32061_1

93. Fatty-acid-CoA thioesterase (octadecenoate)
   H2O + Octadecenoyl-CoA (n-C18:1CoA) -> CoA + H+ + Octadecenoate (n-C18:1)  (cytosol)

94. Fatty-acid-CoA ligase (hexanoate transport via vectoral Co-A coupling)
   ATP [cytosol] + CoA [cytosol] + H+ [periplasm] + Hexanoate (n-C6:0) [periplasm] -> AMP [cytosol] + H+ [cytosol] + Hexanoyl-CoA (n-C6:0CoA) [cytosol] + Diphosphate [cytosol]
   Genes: ADY31477_1 or ADY31615_1 or ADY32061_1

95. Fatty-acid-CoA thioesterase (hexanoate)
   H2O + Hexanoyl-CoA (n-C6:0CoA) -> CoA + H+ + Hexanoate (n-C6:0)  (cytosol)

96. Fatty-acid-CoA ligase (octanoate transport via vectoral Co-A coupling)
   ATP [cytosol] + CoA [cytosol] + H+ [periplasm] + Octanoate (n-C8:0) [periplasm] -> AMP [cytosol] + H+ [cytosol] + Octanoyl-CoA (n-C8:0CoA) [cytosol] + Diphosphate [cytosol]
   Genes: ADY31477_1 or ADY31615_1 or ADY32061_1

97. Glucosamine-1-phosphate N-acetyltransferase, EC 2.3.1.157
   Acetyl-CoA + D-Glucosamine 1-phosphate -> N-Acetyl-D-glucosamine 1-phosphate + CoA + H+  (cytosol)
   Genes: ADY34499_1

98. UDP-N-acetylglucosamine diphosphorylase, EC 2.7.7.23
   N-Acetyl-D-glucosamine 1-phosphate + H+ + UTP -> Diphosphate + UDP-N-acetyl-D-glucosamine  (cytosol)
   Genes: ADY34499_1

99. UDP-N-acetylglucosamine:undecaprenylphosphate N-acetylglucosamine -1-phosphate transferase
   UDP-N-acetyl-D-glucosamine + Undecaprenyl phosphate -> UMP + Undecaprenyl diphospho N-acetyl-glucosamine  (cytosol)
   Genes: ADY32010_1

100. UDP-N-acetyl-D-mannosaminuronic acid transferase, EC 2.4.1.180
   UDP-N-acetyl-D-mannosaminouronate + Undecaprenyl diphospho N-acetyl-glucosamine -> H+ + UDP + Undecaprenyl-diphospho-N-acetylglucosamine-N-acetylmannosaminuronate  (cytosol)

101. DTDP-N-4-acetamido-4,6-dideoxy-D-galactose transferase, EC 2.4.1.325
   DTDP-4-acetamido-4,6-dideoxy-D-galactose + Undecaprenyl-diphospho-N-acetylglucosamine-N-acetylmannosaminuronate -> DTDP + H+ + Undecaprenyl-diphospho N-acetylglucosamine-N-acetylmannosaminuronate-N-acetamido-4,6-dideoxy-D-galactose  (cytosol)

102. UDP-N-acetylglucosamine 2-epimerase, EC 5.1.3.14
   UDP-N-acetyl-D-glucosamine <-> UDP-N-acetyl-D-mannosamine  (cytosol)
   Genes: ADY32014_1 or ADY33991_1

103. UDP-N-acetyl-D-mannosamine oxidoreductase, EC 1.1.1.336
   H2O + 2 NAD+ + UDP-N-acetyl-D-mannosamine -> 3 H+ + 2 NADH + UDP-N-acetyl-D-mannosaminouronate  (cytosol)
   Genes: ADY32029_1 or ADY33990_1

104. UDP-N-acetylglucosamine 1-carboxyvinyltransferase, EC 2.5.1.7
   Phosphoenolpyruvate + UDP-N-acetyl-D-glucosamine -> Phosphate + UDP-N-acetyl-3-O-(1-carboxyvinyl)-D-glucosamine  (cytosol)
   Genes: ADY34067_1

105. UDP-N-acetylenolpyruvoylglucosamine reductase, EC 1.3.1.98
   H+ + NADPH + UDP-N-acetyl-3-O-(1-carboxyvinyl)-D-glucosamine -> NADP+ + UDP-N-acetylmuramate  (cytosol)
   Genes: ADY34475_1

106. UDP-N-acetylmuramoyl-L-alanine synthetase, EC 6.3.2.8
   L-Alanine + ATP + UDP-N-acetylmuramate -> ADP + H+ + Phosphate + UDP-N-acetylmuramoyl-L-alanine  (cytosol)
   Genes: ADY32386_1

107. UDP-N-acetylmuramoyl-L-alanyl-D-glutamate synthetase, EC 6.3.2.9
   ATP + D-Glutamate + UDP-N-acetylmuramoyl-L-alanine -> ADP + H+ + Phosphate + UDP-N-acetylmuramoyl-L-alanyl-D-glutamate  (cytosol)
   Genes: ADY32389_1

108. UDP-N-acetylmuramoyl-L-alanyl-D-glutamyl-meso-2,6-diaminopimelate synthetase, EC 6.3.2.13
   Meso-2,6-Diaminoheptanedioate + ATP + UDP-N-acetylmuramoyl-L-alanyl-D-glutamate -> ADP + H+ + Phosphate + UDP-N-acetylmuramoyl-L-alanyl-D-gamma-glutamyl-meso-2,6-diaminopimelate  (cytosol)
   Genes: ADY32391_1

109. Glucose-1-phosphate thymidylyltransferase, EC 2.7.7.24
   DTTP + D-Glucose 1-phosphate + H+ -> DTDPglucose + Diphosphate  (cytosol)
   Genes: ADY32009_1 or ADY33982_1

110. DTDPglucose 4,6-dehydratase, EC 4.2.1.46
   DTDPglucose -> DTDP-4-dehydro-6-deoxy-D-glucose + H2O  (cytosol)
   Genes: ADY31231_1 or ADY32006_1 or ADY33986_1

111. DTDP-4-amino-4,6-dideoxy-D-glucose transaminase, EC 2.6.1.59
   DTDP-4-dehydro-6-deoxy-D-glucose + L-Glutamate -> 2-Oxoglutarate + DTDP-4-amino-4,6-dideoxy-D-galactose  (cytosol)

112. DTDP-4-amino-4,6-dideoxy-D-glucose acetyltransferase, EC 2.3.1.210
   Acetyl-CoA + DTDP-4-amino-4,6-dideoxy-D-galactose -> CoA + DTDP-4-acetamido-4,6-dideoxy-D-galactose + H+  (cytosol)

113. DTDP-4-dehydrorhamnose 3,5-epimerase, EC 5.1.3.13
   DTDP-4-dehydro-6-deoxy-D-glucose -> DTDP-4-dehydro-6-deoxy-L-mannose  (cytosol)
   Genes: ADY32008_1 or ADY33985_1

114. DTDP-4-dehydrorhamnose reductase, EC 1.1.1.133
   DTDP-4-dehydro-6-deoxy-L-mannose + H+ + NADPH -> DTDP-L-rhamnose + NADP+  (cytosol)
   Genes: ADY32007_1

115. UTP-glucose-1-phosphate uridylyltransferase (irreversible), EC 2.7.7.9
   D-Glucose 1-phosphate + H+ + UTP -> Diphosphate + UDPglucose  (cytosol)

116. UDPglucose 6-dehydrogenase, EC 1.1.1.22
   H2O + 2 NAD+ + UDPglucose -> 3 H+ + 2 NADH + UDP-D-glucuronate  (cytosol)
   Genes: ADY32034_1 or ADY32445_1

117. Glutamine-fructose-6-phosphate transaminase, EC 2.6.1.16
   D-Fructose 6-phosphate + L-Glutamine -> D-Glucosamine 6-phosphate + L-Glutamate  (cytosol)
   Genes: ADY31727_1

118. Phosphoglucosamine mutase, EC 5.4.2.10
   D-Glucosamine 1-phosphate <-> D-Glucosamine 6-phosphate  (cytosol)

119. Glutamate racemase, EC 5.1.1.3
   D-Glutamate <-> L-Glutamate  (cytosol)
   Genes: ADY33148_1

120. Mannose-1-phosphate guanylyltransferase (GDP), EC 2.7.7.22
   GDP + H+ + D-Mannose 1-phosphate -> GDP-D-mannose + Phosphate  (cytosol)
   Genes: ADY31551_1 or ADY34304_1

121. GDP-mannose mannosyl hydrolase
   GDP-D-mannose + H2O -> GDP + H+ + D-Mannose  (cytosol)

122. Myo-inositol 1-phosphatase, EC 3.1.3.25
   H2O + 1D-myo-Inositol 1-phosphate -> Myo-Inositol + Phosphate  (cytosol)
   Genes: ADY31681_1

123. Undecaprenyl-diphosphatase
   H2O + Undecaprenyl diphosphate -> H+ + Phosphate + Undecaprenyl phosphate  (cytosol)
   Genes: ADY34181_1

124. Undecaprenyl phosphate 4-amino-4-deoxy L-arabinose synthase
   Undecaprenyl phosphate + Uridine 5''-diphospho-{beta}-4-deoxy-4-amino-L-arabinose -> Undecaprenyl phosphate-4-amino-4-deoxy-L-arabinose + UDP  (cytosol)
   Genes: ADY32789_1

125. Undecaprenyl-diphosphatase (periplasm)
   H2O + Undecaprenyl diphosphate -> H+ + Phosphate + Undecaprenyl phosphate  (periplasm)
   Genes: ADY34181_1

Genes: ADY31752_1, ADY31789_1, ADY32042_1, ADY31966_1, ADY33500_1, ADY33942_1, ADY32348_1, ADY32010_1, ADY34247_1, ADY31843_1, ADY32760_1, ADY32346_1, ADY31477_1, ADY31615_1, ADY32061_1, ADY34499_1, ADY32009_1, ADY33982_1, ADY31727_1, ADY33148_1, ADY31551_1, ADY34304_1, ADY31681_1, ADY32390_1, ADY32008_1, ADY33985_1, ADY32007_1, ADY31231_1, ADY32006_1, ADY33986_1, ADY32391_1, ADY32029_1, ADY33990_1, ADY32014_1, ADY33991_1, ADY34067_1, ADY32387_1, ADY32389_1, ADY32386_1, ADY34475_1, ADY34181_1, ADY32034_1, ADY32445_1, ADY33175_1, ADY32789_1

Subsystem: Cell Envelope Biosynthesis